# De Novo Triacylglycerol Biosynthesis TG(22:1(13Z)/16:1(9Z)/22:5(7Z,10Z,13Z,16Z,19Z)) (PW157722)

Organism: Bos taurus
Category: Metabolic
Propagated by homology from PW024398

## Reactions among these elements
1. Dihydroxyacetone phosphate + NADH => Glycerol 3-phosphate + NAD; enzyme: Glycerol-3-phosphate dehydrogenase [NAD(+)], cytoplasmic (GPD1)
2. Erucoyl-CoA + Glycerol 3-phosphate => Coenzyme A + LysoPA(22:1(13Z)/0:0); enzyme: Glycerol-3-phosphate acyltransferase (GNPAT)
3. LysoPA(22:1(13Z)/0:0) + Palmitoleyl-CoA => Coenzyme A + PA(22:1(13Z)/16:1(9Z)); enzyme: 1-Acyl-sn-glycerol-3-phosphate acyltransferase
4. PA(22:1(13Z)/16:1(9Z)) + Water => DG(22:1(13Z)/16:1(9Z)/0:0) + Phosphate; enzyme: Phosphatidate phosphatase
5. DG(22:1(13Z)/16:1(9Z)/0:0) + Clupanodonoyl-CoA => TG(22:1(13Z)/16:1(9Z)/22:5(7Z,10Z,13Z,16Z,19Z)) + Coenzyme A; enzyme: Diacylglycerol O-acyltransferase

## Proteins
Glycerol-3-phosphate dehydrogenase [NAD(+)], cytoplasmic (GPD1, Q5EA88)

## Metabolites
Clupanodonoyl-CoA; Coenzyme A; DG(22:1(13Z)/16:1(9Z)/0:0); Dihydroxyacetone phosphate; Erucoyl-CoA; Glycerol 3-phosphate; Hydrogen Ion; LysoPA(22:1(13Z)/0:0); NAD; NADH; PA(22:1(13Z)/16:1(9Z)); Palmitoleyl-CoA; Phosphate; TG(22:1(13Z)/16:1(9Z)/22:5(7Z,10Z,13Z,16Z,19Z)); Water

## Description
A triglyceride (TG, triacylglycerol, TAG, or triacylglyceride) is an ester derived from glycerol and three fatty acids. Triglycerides are the main constituents of body fat in humans and other animals, as well as vegetable fat. They are also present in the blood to enable the bidirectional transference of adipose fat and blood glucose from the liver, and are a major component of human skin oils. (Wikipedia) De novo biosynthesis of triglycerides is also known as the phosphatidic acid pathway, and it is mainly associated with the liver and adipose tissue. All membrane-localized enzymes are coloured dark green in the image. First, dihydroxyacetone phosphate (or glycerone phosphate) from glycolysis is used by the cytosolic enzyme glycerol-3-phosphate dehydrogenase [NAD(+)] to synthesize sn-glycerol 3-phosphate. Second, the mitochondrial outer membrane enzyme glycerol-3-phosphate acyltransferase esterifies an acyl-group to the sn-1 position of sn-glycerol 3-phosphate to form 1-acyl-sn-glycerol 3-phosphate (lysophosphatidic acid or LPA). The next three steps are localized to the endoplasmic reticulum membrane. The enzyme 1-acyl-sn-glycerol-3-phosphate acyltransferase converts LPA into phosphatidic acid (1,2-diacyl-sn-glycerol 3-phosphate) by esterifying an acyl-group to the sn-2 position of the glycerol backbone. Next, magnesium-dependent phosphatidate phosphatase catalyzes the conversion of phosphatidic acid into diacylglycerol. Last, the enzyme diacylglycerol O-acyltransferase synthesizes triacylglycerol from diacylglycerol and a fatty acyl-CoA.